AGORA2 Escherichia coli cloneA i1: Thiamine metabolism
Organism: Escherichia coli cloneA i1
15 reactions and 23 genes.

- 5-amino-1-(5-phospho-D-ribosyl)imidazole + H2O => 4-Amino-5-hydroxymethyl-2-methylpyrimidine + glycolaldehyde + 0.5 O2 + phosphate in the cytosol. 4-amino-5-hydroxymethyl-2-methylpyrimidine synthetase, encoded by I01_RS02055. MetaNetX MNXR80464.
- 4-Amino-5-hydroxymethyl-2-methylpyrimidine + ATP => 4-Amino-2-methyl-5-phosphomethylpyrimidine + ADP + H+ in the cytosol. hydroxymethylpyrimidine kinase (ATP) (EC 2.7.1.49), encoded by I01_RS11210. MetaNetX MNXR2985.
- 4-Amino-2-methyl-5-phosphomethylpyrimidine + ATP => 2-Methyl-4-amino-5-hydroxymethylpyrimidine diphosphate + ADP in the cytosol. phosphomethylpyrimidine kinase (EC 2.7.4.7), encoded by 993513.3.2173_18.peg. MetaNetX MNXR69768.
- 2-Methyl-4-amino-5-hydroxymethylpyrimidine diphosphate + 4-Methyl-5-(2-phosphoethyl)-thiazole + H+ => Diphosphate + Thiamin monophosphate in the cytosol. thiamine-phosphate diphosphorylase (EC 2.5.1.3), encoded by I01_RS02060. MetaNetX MNXR55960.
- H2O + Thiamin monophosphate => phosphate + Thiamin in the cytosol. Thiamin Phosphatase (EC 3.1.3.1, 3.1.3.100, 3.1.3.2), encoded by WP_024251958.1. KEGG R02135; MetaNetX MNXR104823.
- ATP + Thiamin => ADP + H+ + Thiamin monophosphate in the cytosol. thiamine kinase (EC 2.7.1.89), encoded by WP_001116600.1 or I01_RS16065.
- ATP + Thiamin monophosphate => ADP + Thiamine diphosphate in the cytosol. thiamine-phosphate kinase (EC 2.7.4.16), encoded by I01_RS18960 or WP_000752120.1.
- 2-Methyl-4-amino-5-hydroxymethylpyrimidine diphosphate + 4-Methyl-5-[2-(phosphonooxy)ethyl]-1,3-thiazole-2-carboxylate + 2 H+ <=> CO2 + Diphosphate + Thiamin monophosphate in the cytosol. Thiamine-phosphate diphosphorylase, encoded by 993513.3.4249_5.peg.
- H2O + Thiamin => 4-Amino-5-hydroxymethyl-2-methylpyrimidine + 4-Methyl-5-(2-hydroxyethyl)-thiazole + H+ in the cytosol. thiaminase (EC 3.5.99.2), encoded by I01_RS17950 or WP_000766886.1 or WP_001237072.1. MetaNetX MNXR5106.
- 4-Methyl-5-(2-hydroxyethyl)-thiazole + ATP => 4-Methyl-5-(2-phosphoethyl)-thiazole + ADP + H+ in the cytosol. hydroxyethylthiazole kinase (EC 2.7.1.50), encoded by WP_001195614.1 or I01_RS11205. MetaNetX MNXR2946.
- 5-amino-1-(5-phospho-D-ribosyl)imidazole + H2O + NAD+ => 4-Amino-2-methyl-5-phosphomethylpyrimidine + 2 Formate + 3 H+ + NADH in the cytosol. 4-amino-2-methyl-5-phosphomethylpyrimidine synthetase, no gene assigned. MetaNetX MNXR68362.
- 5-amino-1-(5-phospho-D-ribosyl)imidazole + S-Adenosyl-L-methionine => 4-Amino-2-methyl-5-phosphomethylpyrimidine + carbon monoxide + 5-Deoxyadenosine + Formate + 2 H+ + L-methionine in the cytosol. 4-amino-2-methyl-5-phosphomethylpyrimidine synthetase, encoded by 993513.3.4250_16.peg.
- Adenylyl-[ThiS protein] + S-sulfanylcysteine-[IscS protein] + NADPH <=> AMP + HS-[IscS protein] + NADP+ + Thiocarboxy-[ThiS protein] in the cytosol. tRNA uracil 4-sulfurtransferase, encoded by 993513.3.428_15.peg.
- 1-deoxy-D-xylulose 5-phosphate + Iminoglycine + Thiocarboxy-[ThiS protein] <=> 2-[(2R,5Z)-2-Carboxy-4-methylthiazol-5(2H)-ylidene]ethyl phosphate + 2 H2O + H+ + [ThiS protein] in the cytosol. Thiazole synthase, encoded by 993513.3.4245.peg or 993513.3.4246.peg.
- ATP + L-cysteine + 1-deoxy-D-xylulose 5-phosphate + L-tyrosine => 4-Hydroxy-benzyl alcohol + 4-Methyl-5-(2-phosphoethyl)-thiazole + L-alanine + AMP + CO2 + H2O + H+ + Diphosphate in the cytosol. thiazole phosphate synthesis, encoded by WP_000144575.1 and unknown gene and I01_RS02065 and unknown gene and (I01_RS02070 or WP_001166228.1) and unknown gene. MetaNetX MNXR69971.

Genes: I01_RS02055, 993513.3.4250_16.peg, 993513.3.4245.peg, 993513.3.4246.peg, WP_001195614.1, I01_RS11205, I01_RS11210, 993513.3.2173_18.peg, 993513.3.428_15.peg, WP_024251958.1, WP_000144575.1, I01_RS02065, I01_RS02070, WP_001166228.1, WP_001116600.1, I01_RS16065, I01_RS17950, WP_000766886.1, WP_001237072.1, I01_RS18960, WP_000752120.1, I01_RS02060, 993513.3.4249_5.peg